Folate Metabolism in an organism or community that the file does not name
Subsystem of ModelinRefCondition_atocophe_c (bgoli/cbmpy-dev), a genome-scale metabolic model of an organism or community that the file does not name. It holds 12 reactions.
The model file names no subsystems; reactions are grouped by the subsystem or pathway that their identifiers have in BiGG, VMH, KEGG or MetaCyc, so a group may be only a fragment of its pathway.

1. 2-amino-4-hydroxy-6-hydroxymethyldihydropteridine diphosphokinase (HPPK)
   ATP + 2-Amino-4-hydroxy-6-hydroxymethyl-7,8-dihydropteridine → H+ + AMP + 2-Amino-4-hydroxy-6-hydroxymethyl-7,8-dihydropteridine diphosphate  (cytosol)

2. dihydropteroate synthase (FOLD3), EC 2.5.1.15
   2-Amino-4-hydroxy-6-hydroxymethyl-7,8-dihydropteridine diphosphate + 4-Aminobenzoate → Diphosphate + Dihydropteroate  (cytosol)

3. aminomethyltransferase (FOMETR)
   H+ + 5-Formyltetrahydrofolate ⇌ H2O + 5,10-Methenyltetrahydrofolate  (cytosol)

4. methenyltetrahydrofolate cyclohydrolase (MTHFC), EC 1.5.1.15, 3.5.4.9
   H2O + 5,10-Methenyltetrahydrofolate ⇌ H+ + 10-Formyltetrahydrofolate  (cytosol)

5. formyltetrahydrofolate deformylase (FTHFD), EC 3.5.1.10
   H2O + 10-Formyltetrahydrofolate → H+ + 5,6,7,8-Tetrahydrofolate + Formate  (cytosol)

6. formate-tetrahydrofolate ligase (FTHFLi), EC 6.3.4.3
   ATP + 5,6,7,8-Tetrahydrofolate + Formate → ADP + Phosphate + 10-Formyltetrahydrofolate  (cytosol)

7. Glycine Cleavage System (GLYCL), EC 1.4.4.2, 1.8.1.4, 2.1.2.10
   NAD+ + 5,6,7,8-Tetrahydrofolate + Glycine → NADH + CO2 + Ammonium + 5,10-Methylenetetrahydrofolate  (cytosol)

8. 5,10-methylenetetrahydrofolate reductase (NADH) (MTHFR2), EC 1.5.1.20
   2 H+ + NADH + 5,10-Methylenetetrahydrofolate → NAD+ + 5-Methyltetrahydrofolate  (cytosol)

9. methylenetetrahydrofolate dehydrogenase (NADP) (MTHFD), EC 1.5.1.5
   NADP+ + 5,10-Methylenetetrahydrofolate → NADPH + 5,10-Methenyltetrahydrofolate  (cytosol)

10. methylenetetrahydrofolate dehydrogenase (NAD) (MTHFD2i), EC 1.5.1.15
   NAD+ + 5,10-Methylenetetrahydrofolate → NADH + 5,10-Methenyltetrahydrofolate  (cytosol)

11. Tetrahydrofolate_L-glutamate gamma-ligase (ADP-forming) (THFGLUS), EC 6.3.2.17
   ATP + L-Glutamate + 5,6,7,8-Tetrahydrofolate ⇌ ADP + H+ + Phosphate + Tetrahydrofolyl-[Glu](2)  (cytosol)

12. Glycolaldehyde dehydrogenase (GCALDD), EC 1.2.1.21
   NAD+ + H2O + Glycolaldehyde → 2 H+ + NADH + Glycolate  (cytosol)